Ubiquinone and other terpenoid-quinone biosynthesis in Bifidobacterium thermacidophilum subsp. thermacidophilum DSM 15837
Subsystem of AGORA 1.03 Bifidobacterium thermacidophilum subsp. thermacidophilum DSM 15837, a genome-scale metabolic model of Bifidobacterium thermacidophilum subsp. thermacidophilum DSM 15837. It holds 19 reactions and 1 gene.

1. Chorismate pyruvate lyase (CHRPL), EC 4.1.3.40
   chorismate → 4-hydroxybenzoate + pyruvate  (cytosol)
   Genes: unknown gene

2. Hydroxybenzoate octaprenyltransferase (HBZOPT), EC 2.5.1.39
   4-hydroxybenzoate + all-trans-Octaprenyl diphosphate → 3-Octaprenyl-4-hydroxybenzoate + Diphosphate  (cytosol)
   Genes: unknown gene

3. Octaprenyl-hydroxybenzoate decarboxylase (OPHBDC), EC 4.1.1.98
   3-Octaprenyl-4-hydroxybenzoate + H+ → 2-Octaprenylphenol + CO2  (cytosol)
   Genes: unknown gene

4. R04987 (NOPHMO)
   2-Octaprenylphenol + H+ + NADPH + O2 → 2-Octaprenyl-6-hydroxyphenol + H2O + NADP+  (cytosol)
   Genes: g.239981.CDS.1532

5. 2-octaprenyl-6-hydroxyphenol methylase (OHPHM), EC 2.1.1.222
   2-Octaprenyl-6-hydroxyphenol + S-Adenosyl-L-methionine → 2-Octaprenyl-6-methoxyphenol + S-Adenosyl-L-homocysteine + H+  (cytosol)
   Genes: unknown gene

6. 2-octaprenyl-6-methoxyphenol hydroxylase (anaerobic) (OMPHHX3)
   2-Octaprenyl-6-methoxyphenol + 2 ATP + 3 H2O + NAD+ → 2-Octaprenyl-6-methoxy-1,4-benzoquinol + 2 ADP + 3 H+ + NADH + 2 phosphate  (cytosol)

7. 2-Octaprenyl-6-methoxy-benzoquinol methylase (OMBZLM), EC 2.1.1.201
   2-Octaprenyl-6-methoxy-1,4-benzoquinol + S-Adenosyl-L-methionine → 2-Octaprenyl-3-methyl-6-methoxy- 1,4-benzoquinol + S-Adenosyl-L-homocysteine + H+  (cytosol)

8. 2-Octaprenyl-3-methyl-6-methoxy-1,4-benzoquinol hydroxylase (anaerobic) (OMMBLHX3)
   2-Octaprenyl-3-methyl-6-methoxy- 1,4-benzoquinol + 2 ATP + 3 H2O + NAD+ → 2-Octaprenyl-3-methyl-5-hydroxy-6-methoxy-1,4-benzoquinol + 2 ADP + 3 H+ + NADH + 2 phosphate  (cytosol)

9. 3-Dimethylubiquinonol 3-methyltransferase (DMQMT), EC 2.1.1.64
   2-Octaprenyl-3-methyl-5-hydroxy-6-methoxy-1,4-benzoquinol + S-Adenosyl-L-methionine → S-Adenosyl-L-homocysteine + H+ + Ubiquinol-8  (cytosol)

10. S-adenosylmethione:2-demthylmenaquinone methyltransferase (menaquinone 7), reversed (AMMQT7rev)
   S-Adenosyl-L-homocysteine + H+ + Menaquinone 7 → 2-Demethylmenaquinone 7 + S-Adenosyl-L-methionine  (cytosol)
   Genes: unknown gene

11. 1,4-dihydroxy-2-naphthoate polyprenyltransferase (DHNAOT7)
   2-Demethylmenaquinone 7 + CO2 + NADH + Diphosphate → 1,4-Dihydroxy-2-naphthoate + all-trans-Heptaprenyl diphosphate + NAD+  (cytosol)
   Genes: unknown gene

12. 1,4-dihydroxy-2-naphthoate octaprenyltransferase (DHNAOT4), EC 2.5.1.74
   1,4-Dihydroxy-2-naphthoate + H+ + all-trans-Octaprenyl diphosphate → 2-Demethylmenaquinol 8 + CO2 + Diphosphate  (cytosol)
   Genes: unknown gene

13. S-adenosylmethione:2-demthylmenaquinone methyltransferase (menaquinone 8) (AMMQT8r)
   2-Demethylmenaquinone 8 + S-Adenosyl-L-methionine ⇌ S-Adenosyl-L-homocysteine + H+ + Menaquinone 8  (cytosol)
   Genes: unknown gene

14. 2-Octaprenylphenol hydroxylase (anaerobic) (OPHHX3)
   2-Octaprenylphenol + 2 ATP + 3 H2O + NAD+ → 2-Octaprenyl-6-hydroxyphenol + 2 ADP + 3 H+ + NADH + 2 phosphate  (cytosol)

15. 2 succinyl 6 hydroxy 2 4 cyclohexadiene 1 carboxylate synthase (2S6HCC)
   2-Oxoglutarate + H+ + Isochorismate ⇌ 2-Succinyl-6-hydroxy-2,4-cyclohexadiene-1-carboxylate + CO2 + pyruvate  (cytosol)

16. O-succinylbenzoate-CoA synthase (SUCBZS), EC 4.2.1.113
   2-Succinyl-6-hydroxy-2,4-cyclohexadiene-1-carboxylate → H2O + o-Succinylbenzoate  (cytosol)

17. o-succinylbenzoate-CoA ligase (SUCBZL), EC 6.2.1.26
   ATP + CoA + o-Succinylbenzoate → AMP + Diphosphate + O-Succinylbenzoyl-CoA  (cytosol)

18. naphthoate synthase (NPHS), EC 4.1.3.36
   O-Succinylbenzoyl-CoA → CoA + 1,4-Dihydroxy-2-naphthoate  (cytosol)

19. isochorismate synthase (ICHORS), EC 5.4.4.2
   chorismate ⇌ Isochorismate  (cytosol)